Organism: Rattus norvegicus
Category: Metabolic

## Description
A triglyceride (TG, triacylglycerol, TAG, or triacylglyceride) is an ester derived from glycerol and three fatty acids. Triglycerides are the main constituents of body fat in humans and other animals, as well as vegetable fat. They are also present in the blood to enable the bidirectional transference of adipose fat and blood glucose from the liver, and are a major component of human skin oils (Wikipedia). De novo biosynthesis of triglycerides is also known as the phosphatidic acid pathway, and it is mainly associated with the liver and adipose tissue. All membrane-localized enzymes are coloured dark green in the image. First, dihydroxyacetone phosphate (or glycerone phosphate) from glycolysis is used by the cytosolic enzyme glycerol-3-phosphate dehydrogenase [NAD(+)] to synthesize sn-glycerol 3-phosphate. Second, the mitochondrial outer membrane enzyme glycerol-3-phosphate acyltransferase esterifies an acyl-group to the sn-1 position of sn-glycerol 3-phosphate to form 1-acyl-sn-glycerol 3-phosphate (lysophosphatidic acid or LPA). The next three steps are localized to the endoplasmic reticulum membrane. The enzyme 1-acyl-sn-glycerol-3-phosphate acyltransferase converts LPA into phosphatidic acid (1,2-diacyl-sn-glycerol 3-phosphate) by esterifying an acyl-group to the sn-2 position of the glycerol backbone. Next, magnesium-dependent phosphatidate phosphatase catalyzes the conversion of phosphatidic acid into diacylglycerol. Last, the enzyme diacylglycerol O-acyltransferase synthesizes triacylglycerol from diacylglycerol and a fatty acyl-CoA.

## Proteins
Glycerol-3-phosphate dehydrogenase [NAD(+)] (Gpd1l, D3ZAP9); Glycerol-3-phosphate acyltransferase 2, mitochondrial (Gpat2, D3ZI76); 1-acylglycerol-3-phosphate O-acyltransferase 1; Lipin 2; Diacylglycerol O-acyltransferase 1 (Dgat1, Q9ERM3)

## Metabolites
Coenzyme A; DG(18:2(9Z,12Z)/20:3(5Z,8Z,11Z)/0:0); Dihydroxyacetone phosphate; Glycerol 3-phosphate; Hydrogen Ion; LPA(18:2(9Z,12Z)/0:0); Linoleoyl-CoA; Meadoyl-CoA; NAD; NADH; Nervonoyl-CoA; PA(18:2(9Z,12Z)/20:3(5Z,8Z,11Z)); Phosphate; TG(18:2(9Z,12Z)/20:3(5Z,8Z,11Z)/24:1(15Z)); Water

## Reactions and transport
1. NADH + Dihydroxyacetone phosphate + Hydrogen Ion => NAD + Glycerol 3-phosphate; catalyst: Glycerol-3-phosphate dehydrogenase [NAD(+)], cytoplasmic (Gpd1l)
2. Linoleoyl-CoA + Glycerol 3-phosphate => Coenzyme A + LPA(18:2(9Z,12Z)/0:0); catalyst: Glycerol-3-phosphate acyltransferase 2, mitochondrial (Gpat2)
3. Transport: LPA(18:2(9Z,12Z)/0:0) [Mitochondrial Outer Membrane] => LPA(18:2(9Z,12Z)/0:0) [Endoplasmic Reticulum Membrane]
4. LPA(18:2(9Z,12Z)/0:0) + Meadoyl-CoA => Coenzyme A + PA(18:2(9Z,12Z)/20:3(5Z,8Z,11Z)); catalyst: 1-acylglycerol-3-phosphate O-acyltransferase 1
5. Water + PA(18:2(9Z,12Z)/20:3(5Z,8Z,11Z)) => Phosphate + DG(18:2(9Z,12Z)/20:3(5Z,8Z,11Z)/0:0); catalyst: Lipin 2
6. Nervonoyl-CoA + DG(18:2(9Z,12Z)/20:3(5Z,8Z,11Z)/0:0) => Coenzyme A + TG(18:2(9Z,12Z)/20:3(5Z,8Z,11Z)/24:1(15Z)); catalyst: Diacylglycerol O-acyltransferase (Dgat1)

## Linked pathways
Glycolysis via Dihydroxyacetone phosphate

Pathway: De Novo Triacylglycerol Biosynthesis TG(18:2(9Z,12Z)/20:3(5Z,8Z,11Z)/24:1(15Z)) (SMP0090790, PW091810)